One subsystem of Path2Models BMID000000141758, a genome-scale metabolic model of Bradyrhizobium sp. (strain BTAi1 / ATCC BAA-1182): 21 reactions and 42 genes.
The model assigns no subsystems; reactions are grouped by the KEGG pathway of their KEGG reaction, so a group may be only a fragment of its pathway. Arrows are two-way because the pipeline did not curate directions.

reaction | equation | compartment | EC | gene rule | PMID
alpha-Pinene dehydrogenase | H2O + Myrtenol + an oxidized electron acceptor <=> AH2 + dioxygen + alpha-pinene | intracellular | 1.14.-.- | BBta_0729 or BBta_0877 or BBta_1606 or BBta_2588 or BBta_2708 or BBta_2844 or BBta_3289 or BBta_5690 or BBta_6122 or BBta_7561 or BBta_7865 | -
alpha-Pinene monooxygenase | H2O + pinocarveol <=> 2 H(+) + dioxygen + alpha-pinene + 2 e(-) | intracellular | 1.14.-.- | BBta_0729 or BBta_0877 or BBta_1606 or BBta_2588 or BBta_2708 or BBta_2844 or BBta_3289 or BBta_5690 or BBta_6122 or BBta_7561 or BBta_7865 | -
alpha-Pinene monooxygenase | H2O + alpha-pinene oxide + NAD(+) <=> H(+) + NADH(2-) + dioxygen + alpha-pinene | intracellular | 1.14.13.- | BBta_0651 or BBta_2529 or BBta_3292 or BBta_4857 or BBta_7679 | -
limonene 1,2-monooxygenase | H2O + (4R)-limonene 1beta,2beta-epoxide + NAD(+) <=> H(+) + NADH(2-) + dioxygen + (4R)-limonene | intracellular | 1.14.13.107 | BBta_7675 | -
limonene,NADPH:oxygen oxidoreductase | H2O + (4R)-limonene 1beta,2beta-epoxide + NADP(+) <=> H(+) + dioxygen + NADPH + (4R)-limonene | intracellular | 1.14.13.107 | BBta_7675 | -
(S)-limonene,NADH:oxygen oxidoreductase | H2O + a (4S)-1,2-epoxymenth-8-ene + NAD(+) <=> H(+) + NADH(2-) + dioxygen + (4S)-limonene | intracellular | 1.14.13.107 | BBta_7675 | -
(S)-limonene,NADPH:oxygen oxidoreductase | H2O + NADP(+) + a (4S)-1,2-epoxymenth-8-ene <=> H(+) + dioxygen + NADPH + (4S)-limonene | intracellular | 1.14.13.107 | BBta_7675 | -
Aldehyde:NAD+ oxidoreductase | H2O + perillyl aldehyde + NAD(+) <=> 2 H(+) + NADH(2-) + perillate | intracellular | 1.2.1.3 | BBta_1249 or BBta_1974 or BBta_2411 or BBta_2831 or BBta_3841 or BBta_6489 or BBta_6715 or BBta_7827 | -
cis-2-Methyl-5-isopropylhexa-2,5-dienal dehydrogenase | H2O + (2Z)-5-isopropyl-2-methylhexa-2,5-dienal + NAD(+) <=> H(+) + H(+) + NADH(2-) + cis-2-Methyl-5-isopropylhexa-2,5-dienoic acid | intracellular | 1.2.1.- | BBta_3845 or BBta_4824 or BBta_5124 | -
cis-2-Methyl-5-isopropylhexa-2,5-dienoate-CoA ligase | cis-2-Methyl-5-isopropylhexa-2,5-dienoyl-CoA + diphosphate(3-) + AMP <=> CoA + ATP + cis-2-Methyl-5-isopropylhexa-2,5-dienoic acid | intracellular | 6.2.1.- | BBta_2026 | -
perillic acid:CoA ligase (ADP-forming) | H2O + ADP + phosphate + Perillyl-CoA <=> CoA + perillate + ATP | intracellular | 6.2.1.- | BBta_2026 | -
perillic acid:CoA ligase (AMP-forming) | diphosphate(3-) + AMP + H2O + Perillyl-CoA <=> CoA + perillate + ATP | intracellular | 6.2.1.- | BBta_2026 | -
trans-2-Methyl-5-isopropylhexa-2,5-dienoyl-CoA hydro-lyase | 3-Hydroxy-2,6-dimethyl-5-methylene-heptanoyl-CoA <=> trans-2-Methyl-5-isopropylhexa-2,5-dienoyl-CoA + H2O | intracellular | 4.2.1.17 | BBta_0817 or BBta_3005 or BBta_3580 | -
trans-2-Methyl-5-isopropylhexa-2,5-dienoate-CoA ligase | diphosphate(3-) + trans-2-Methyl-5-isopropylhexa-2,5-dienoyl-CoA + AMP <=> CoA + ATP + trans-2-Methyl-5-isopropylhexa-2,5-dienoic acid | intracellular | 6.2.1.- | BBta_2026 | -
cis-2-Methyl-5-isopropylhexa-2,5-dienoyl-CoA hydro-lyase | 3-Hydroxy-2,6-dimethyl-5-methylene-heptanoyl-CoA <=> cis-2-Methyl-5-isopropylhexa-2,5-dienoyl-CoA + H2O | intracellular | 4.2.1.17 | BBta_0817 or BBta_3005 or BBta_3580 | -
2,6-Dimethyl-5-methylene-3-oxo-heptanoyl-CoA C-acetyltransferase | CoA + 2,6-Dimethyl-5-methylene-3-oxo-heptanoyl-CoA <=> propionyl-CoA(4-) + 3-Isopropylbut-3-enoyl-CoA | intracellular | 2.3.1.- | BBta_1348 or BBta_1796 or BBta_2385 or BBta_3891 or BBta_4479 or BBta_4988 or BBta_5628 or BBta_5859 | -
3-Isopropylbut-3-enoyl-CoA thioesterase | H2O + 3-Isopropylbut-3-enoyl-CoA <=> 2 H(+) + CoA + 3-Isopropylbut-3-enoic acid | intracellular | 3.1.2.- | BBta_1970 | -
R06397 | (3S)-3-isopropenyl-6-oxoheptanoate <=> (3S)-3-Isopropenyl-6-oxoheptanoyl-CoA | intracellular | 6.2.1.- | BBta_2026 | -
2-hydroxy-4-isopropenylcyclohexane-1-carboxyl-CoA hydro-lyase | H2O + Perillyl-CoA <=> 2-Hydroxy-4-isopropenylcyclohexane-1-carboxyl-CoA | intracellular | 4.2.1.- | BBta_5482 | -
(3R)-3-isopropenyl-6-oxoheptanoate:CoA ligase (ADP-forming) | H2O + ADP + phosphate + (3R)-3-Isopropenyl-6-oxoheptanoyl-CoA <=> CoA + ATP + (3R)-3-isopropenyl-6-oxoheptanoate | intracellular | 6.2.1.- | BBta_2026 | -
(3R)-3-isopropenyl-6-oxoheptanoate:CoA ligase (AMP-forming) | diphosphate(3-) + AMP + H2O + (3R)-3-Isopropenyl-6-oxoheptanoyl-CoA <=> CoA + ATP + (3R)-3-isopropenyl-6-oxoheptanoate | intracellular | 6.2.1.- | BBta_2026 | -

Genes: BBta_0729, BBta_0877, BBta_1606, BBta_2588, BBta_2708, BBta_2844, BBta_3289, BBta_5690, BBta_6122, BBta_7561, BBta_7865, BBta_0651, BBta_2529, BBta_3292, BBta_4857, BBta_7679, BBta_7675, BBta_1249, BBta_1974, BBta_2411, BBta_2831, BBta_3841, BBta_6489, BBta_6715, BBta_7827, BBta_2026, BBta_3845, BBta_4824, BBta_5124, BBta_0817, BBta_3005, BBta_3580, BBta_1348, BBta_1796, BBta_2385, BBta_3891, BBta_4479, BBta_4988, BBta_5628, BBta_5859, BBta_1970, BBta_5482

Subsystem: Limonene and pinene degradation